GCA_000828055.2 (dienerlab/2026_strain_course): 2-methylcitrate cycle I
Organism: an organism or community that the file does not name
7 reactions and 4 genes.

reaction | equation | compartment | EC | gene rule | PMID
(2S,3R)-3-hydroxybutane-1,2,3-tricarboxylate pyruvate-lyase (succinate-forming) | Methylisocitrate ⇌ Pyruvate + Succinate | cytosol | 4.1.3.30 | CP010523_2_4842 | -
methyisocitrate lyase, mitochondrial | 2-Methylcitrate ⇌ Pyruvate + Succinate | cytosol | 4.1.3.30 | CP010523_2_4842 | -
Propanoate:CoA ligase (AMP-forming) | ATP + CoA + Propionate → PPi + H+ + AMP + Propionyl-CoA | cytosol | 6.2.1.17 | CP010523_2_4761 | -
propanoyl-CoA:oxaloacetate C-propanoyltransferase (thioester-hydrolysing, 1-carboxyethyl-forming) | H2O + Oxaloacetate + Propionyl-CoA → H+ + CoA + 2-Methylcitrate | cytosol | 2.3.3.5 | - | -
ATP:propanoate adenylyltransferase | ATP + Propionate → PPi + Propionyladenylate | cytosol | 6.2.1.17 | CP010523_2_4761 | -
Propionyladenylate:CoA propionyltransferase | CoA + Propionyladenylate → H+ + AMP + Propionyl-CoA | cytosol | 6.2.1.17 | CP010523_2_4761 | -
(2S,3R)-3-Hydroxybutane-1,2,3-tricarboxylate hydro-lyase | Methylisocitrate ⇌ H2O + cis-2-Methylaconitate | cytosol | 4.2.1.99 | CP010523_2_3004 or CP010523_2_4250 | -